A KEGG organism pathway
Organism: Candidatus Kinetoplastidibacterium desouzai (Prokaryotes > Bacteria > Betaproteobacteria > Kinetoplastidibacterium) (part 2 of 3)
Projected from a reference pathway through KEGG orthologs, so not all of it need apply to this organism.

[Reaction sequence 17]
2) N6-(1,2-Dicarboxyethyl)-AMP <=> AMP. N6-(1,2-Dicarboxyethyl)-AMP <=> Fumarate + AMP (R01083, EC 4.3.2.2). Catalysed by adenylosuccinate lyase: CDSE_0618.
3) AMP <=> ADP. ATP + AMP <=> 2 ADP (R00127, EC 2.7.4.3). Catalysed by adenylate kinase: CDSE_0531.
4) ADP <=> ATP. ATP + NDP <=> ADP + Nucleoside triphosphate (R00331, EC 2.7.4.6). Catalysed by nucleoside-diphosphate kinase: CDSE_0659.

[Reaction sequence 18]
1) 3-Methyl-2-oxobutanoic acid + Acetyl-CoA <=> alpha-Isopropylmalate. alpha-Isopropylmalate + CoA <=> Acetyl-CoA + 3-Methyl-2-oxobutanoic acid + H2O (R01213, EC 2.3.3.13). Catalysed by 2-isopropylmalate synthase: CDSE_0215.
2) alpha-Isopropylmalate => (2R,3S)-3-Isopropylmalate. alpha-Isopropylmalate <=> 2-Isopropylmaleate + H2O (R03968, EC 4.2.1.33). Catalysed by 3-isopropylmalate/(R)-2-methylmalate dehydratase large subunit: CDSE_0455; 3-isopropylmalate/(R)-2-methylmalate dehydratase small subunit: CDSE_0456. Then: (2R,3S)-3-Isopropylmalate <=> 2-Isopropylmaleate + H2O (R04001, EC 4.2.1.33). Catalysed by 3-isopropylmalate/(R)-2-methylmalate dehydratase large subunit: CDSE_0455; 3-isopropylmalate/(R)-2-methylmalate dehydratase small subunit: CDSE_0456.
3) (2R,3S)-3-Isopropylmalate <=> 4-Methyl-2-oxopentanoate. (2R,3S)-3-Isopropylmalate + NAD+ <=> (2S)-2-Isopropyl-3-oxosuccinate + NADH + H+ (R04426, EC 1.1.1.85). Catalysed by 3-isopropylmalate dehydrogenase: CDSE_0457. Then: 4-Methyl-2-oxopentanoate + CO2 <=> (2S)-2-Isopropyl-3-oxosuccinate (R01652). Non-enzymatic.

[Reaction sequence 19 (genes listed for only part of it)]
1) Acetyl-CoA <=> Malonyl-CoA. ATP + Acetyl-CoA + HCO3- <=> ADP + Orthophosphate + Malonyl-CoA (R00742, EC 6.4.1.2). Catalysed by acetyl-CoA carboxylase, biotin carboxylase subunit: CDSE_0044; acetyl-CoA carboxylase carboxyl transferase subunit alpha: CDSE_0395; acetyl-CoA carboxylase carboxyl transferase subunit beta: CDSE_0752; acetyl-CoA carboxylase biotin carboxyl carrier protein: CDSE_0045.
2) Malonyl-CoA <=> Malonyl-[acyl-carrier protein]. Malonyl-CoA + Acyl-carrier protein <=> CoA + Malonyl-[acyl-carrier protein] (R01626, EC 2.3.1.39). Catalysed by [acyl-carrier-protein] S-malonyltransferase: CDSE_0742.
3) From the substrate of step 1: Acetyl-CoA <=> Acetyl-[acyl-carrier protein]. Reaction R01624. No gene is listed for this step.
4) Acetyl-[acyl-carrier protein] + Malonyl-[acyl-carrier protein] <=> Acetoacetyl-[acp]. Reaction R04355 (CDSE_0739), as in step 1 of reaction sequence 1.
Alternative to steps 3-4: Acetyl-CoA + Malonyl-[acyl-carrier protein] <=> Acetoacetyl-[acp]. Acetyl-CoA + Malonyl-[acyl-carrier protein] <=> Acetoacetyl-[acp] + CoA + CO2 (R10707, EC 2.3.1.180). Catalysed by 3-oxoacyl-[acyl-carrier-protein] synthase III: CDSE_0743.

[Reaction sequence 20]
1) Chorismate <=> Prephenate (R01715, EC 5.4.99.5). Catalysed by chorismate mutase / prephenate dehydratase: CDSE_0701.
2) Prephenate <=> Phenylpyruvate. Prephenate <=> Phenylpyruvate + H2O + CO2 (R01373, EC 4.2.1.51). Catalysed by chorismate mutase / prephenate dehydratase: CDSE_0701.
3) Phenylpyruvate <=> L-Phenylalanine. L-Phenylalanine + 2-Oxoglutarate <=> Phenylpyruvate + L-Glutamate (R00694, EC 2.6.1.57, 2.6.1.9). Catalysed by histidinol-phosphate aminotransferase: CDSE_0229, CDSE_0700; aromatic-amino-acid transaminase: CDSE_0486.

[Reaction sequence 21]
1) Chorismate <=> Prephenate. Reaction R01715 (CDSE_0701), as in step 1 of reaction sequence 20.
2) Prephenate <=> 3-(4-Hydroxyphenyl)pyruvate. Prephenate + NAD+ <=> 3-(4-Hydroxyphenyl)pyruvate + CO2 + NADH + H+ (R01728, EC 1.3.1.12). Catalysed by prephenate dehydrogenase: CDSE_0699.
3) 3-(4-Hydroxyphenyl)pyruvate <=> L-Tyrosine. L-Tyrosine + 2-Oxoglutarate <=> 3-(4-Hydroxyphenyl)pyruvate + L-Glutamate (R00734, EC 2.6.1.57, 2.6.1.9). Catalysed by histidinol-phosphate aminotransferase: CDSE_0229, CDSE_0700; aromatic-amino-acid transaminase: CDSE_0486.

[Reaction sequence 22]
1) Phosphatidate <=> CDP-diacylglycerol. CTP + Phosphatidate <=> Diphosphate + CDP-diacylglycerol (R01799, EC 2.7.7.41). Catalysed by phosphatidate cytidylyltransferase: CDSE_0575.
2) CDP-diacylglycerol <=> Phosphatidylserine. CDP-diacylglycerol + L-Serine <=> CMP + Phosphatidylserine (R01800, EC 2.7.8.8). Catalysed by CDP-diacylglycerol---serine O-phosphatidyltransferase: CDSE_0802.
3) Phosphatidylserine <=> Phosphatidylethanolamine. Phosphatidylserine <=> Phosphatidylethanolamine + CO2 (R02055, EC 4.1.1.65). Catalysed by phosphatidylserine decarboxylase: CDSE_0604.

[Reaction sequence 23]
1) L-Glutamate <=> gamma-L-Glutamyl-L-cysteine. ATP + L-Glutamate + L-Cysteine <=> ADP + Orthophosphate + gamma-L-Glutamyl-L-cysteine (R00894, EC 6.3.2.2). Catalysed by glutamate---cysteine ligase: CDSE_0272.
2) gamma-L-Glutamyl-L-cysteine <=> Glutathione. ATP + gamma-L-Glutamyl-L-cysteine + Glycine <=> ADP + Orthophosphate + Glutathione (R00497, EC 6.3.2.3). Catalysed by glutathione synthase: CDSE_0464.

[Reaction sequence 24 (genes listed for only part of it)]
1) GTP <=> Formamidopyrimidine nucleoside triphosphate. Reaction R00428 (CDSE_0636), as in step 1 of reaction sequence 7.
2) Formamidopyrimidine nucleoside triphosphate <=> 2,5-Diaminopyrimidine nucleoside triphosphate. Reaction R05046 (CDSE_0636), as in step 2 of reaction sequence 7.
3) 2,5-Diaminopyrimidine nucleoside triphosphate <=> 2,5-Diamino-6-(5'-triphosphoryl-3',4'-trihydroxy-2'-oxopentyl)-amino-4-oxopyrimidine. Reaction R05048 (CDSE_0636), as in step 3 of reaction sequence 7.
4) 2,5-Diamino-6-(5'-triphosphoryl-3',4'-trihydroxy-2'-oxopentyl)-amino-4-oxopyrimidine <=> 7,8-Dihydroneopterin 3'-triphosphate. Reaction R04639 (CDSE_0636), as in step 4 of reaction sequence 7.
5) 7,8-Dihydroneopterin 3'-triphosphate <=> Dihydroneopterin phosphate. Reaction R04638. No gene is listed for this step.
6) Dihydroneopterin phosphate <=> 7,8-Dihydroneopterin. Reaction R04621. No gene is listed for this step.
7) 7,8-Dihydroneopterin <=> 6-(Hydroxymethyl)-7,8-dihydropterin. 7,8-Dihydroneopterin <=> Glycolaldehyde + 6-(Hydroxymethyl)-7,8-dihydropterin (R03504, EC 4.1.2.25). Catalysed by 7,8-dihydroneopterin aldolase/epimerase/oxygenase: CDSE_0257.
8) 6-(Hydroxymethyl)-7,8-dihydropterin <=> 6-Hydroxymethyl-7,8-dihydropterin diphosphate. ATP + 6-(Hydroxymethyl)-7,8-dihydropterin <=> AMP + 6-Hydroxymethyl-7,8-dihydropterin diphosphate (R03503, EC 2.7.6.3). Catalysed by 2-amino-4-hydroxy-6-hydroxymethyldihydropteridine diphosphokinase: CDSE_0865.
9) From the product of step 7: 6-(Hydroxymethyl)-7,8-dihydropterin <=> Dihydropteroate. 6-(Hydroxymethyl)-7,8-dihydropterin + 4-Aminobenzoate <=> Dihydropteroate + H2O (R03066, EC 2.5.1.15). Catalysed by dihydropteroate synthase: CDSE_0373.
10) From the product of step 8: 6-Hydroxymethyl-7,8-dihydropterin diphosphate <=> Dihydropteroate. 6-Hydroxymethyl-7,8-dihydropterin diphosphate + 4-Aminobenzoate <=> Diphosphate + Dihydropteroate (R03067, EC 2.5.1.15). Catalysed by dihydropteroate synthase: CDSE_0373.
11) Dihydropteroate <=> Dihydrofolate. ATP + Dihydropteroate + L-Glutamate <=> ADP + Orthophosphate + Dihydrofolate (R02237, EC 6.3.2.12, 6.3.2.17). Catalysed by dihydrofolate synthase / folylpolyglutamate synthase: CDSE_0563.
12) Dihydrofolate <=> Tetrahydrofolate. Tetrahydrofolate + NAD+ <=> Dihydrofolate + NADH + H+ (R00936, EC 1.5.1.3). Catalysed by dihydrofolate reductase: CDSE_0305. Alternatively: Tetrahydrofolate + NADP+ <=> Dihydrofolate + NADPH + H+ (R00939, EC 1.5.1.3). Catalysed by dihydrofolate reductase: CDSE_0305.

[Reaction sequence 25 (genes listed for only part of it)]
1) CO2 + D-Ribulose 1,5-bisphosphate <=> 3-Phospho-D-glycerate. Reaction R00024. No gene is listed for this step.
2) 3-Phospho-D-glycerate <=> 3-Phospho-D-glyceroyl phosphate. ATP + 3-Phospho-D-glycerate <=> ADP + 3-Phospho-D-glyceroyl phosphate (R01512, EC 2.7.2.3). Catalysed by phosphoglycerate kinase: CDSE_0348.
3) 3-Phospho-D-glyceroyl phosphate <=> D-Glyceraldehyde 3-phosphate. D-Glyceraldehyde 3-phosphate + Orthophosphate + NAD+ <=> 3-Phospho-D-glyceroyl phosphate + NADH + H+ (R01061, EC 1.2.1.12). Catalysed by glyceraldehyde 3-phosphate dehydrogenase (phosphorylating): CDSE_0347.
4) D-Glyceraldehyde 3-phosphate <=> Glycerone phosphate (R01015, EC 5.3.1.1). Catalysed by triosephosphate isomerase (TIM): CDSE_0797.
5) D-Glyceraldehyde 3-phosphate + Glycerone phosphate <=> D-Fructose 1,6-bisphosphate. D-Fructose 1,6-bisphosphate <=> Glycerone phosphate + D-Glyceraldehyde 3-phosphate (R01068, EC 4.1.2.13). Catalysed by fructose-bisphosphate aldolase, class II: CDSE_0351.
6) D-Fructose 1,6-bisphosphate <=> D-Fructose 6-phosphate. D-Fructose 1,6-bisphosphate + H2O <=> D-Fructose 6-phosphate + Orthophosphate (R00762, EC 3.1.3.11). Catalysed by fructose-1,6-bisphosphatase I: CDSE_0624.
7) D-Fructose 6-phosphate + D-Glyceraldehyde 3-phosphate <=> D-Erythrose 4-phosphate + D-Xylulose 5-phosphate. Reaction R01067 (CDSE_0346), as in step 1 of reaction sequence 15.
8) D-Erythrose 4-phosphate + Glycerone phosphate <=> Sedoheptulose 1,7-bisphosphate. Sedoheptulose 1,7-bisphosphate <=> Glycerone phosphate + D-Erythrose 4-phosphate (R01829, EC 4.1.2.13). Catalysed by fructose-bisphosphate aldolase, class II: CDSE_0351.
9) From the product of step 7: D-Erythrose 4-phosphate + D-Fructose 6-phosphate <=> Sedoheptulose 7-phosphate + D-Glyceraldehyde 3-phosphate. Reaction R08575 (CDSE_0364), as in step 2 of reaction sequence 15.
10) From the product of step 8: Sedoheptulose 1,7-bisphosphate <=> Sedoheptulose 7-phosphate. Reaction R01845. No gene is listed for this step.
11) Sedoheptulose 7-phosphate + D-Glyceraldehyde 3-phosphate <=> D-Ribose 5-phosphate + D-Xylulose 5-phosphate. Reaction R01641 (CDSE_0346), as in step 3 of reaction sequence 15.
12) D-Ribose 5-phosphate <=> D-Ribulose 5-phosphate. Reaction R01056 (CDSE_0427), as in step 5 of reaction sequence 15.
13) From the product of step 11: D-Xylulose 5-phosphate <=> D-Ribulose 5-phosphate. Reaction R01529 (CDSE_0255), as in step 4 of reaction sequence 15.
14) D-Ribulose 5-phosphate <=> D-Ribulose 1,5-bisphosphate. Reaction R01523. No gene is listed for this step.

[Reaction sequence 26 (genes listed for only part of it)]
1) Pyruvate <=> (S)-2-Acetolactate. (S)-2-Acetolactate + CO2 <=> 2 Pyruvate (R00226, EC 2.2.1.6). Catalysed by acetolactate synthase I/II/III large subunit: CDSE_0805; acetolactate synthase I/III small subunit: CDSE_0804.
2) (S)-2-Acetolactate <=> 3-Hydroxy-3-methyl-2-oxobutanoic acid (R05071, EC 1.1.1.86). Catalysed by ketol-acid reductoisomerase: CDSE_0803.
3) 3-Hydroxy-3-methyl-2-oxobutanoic acid => (R)-2,3-Dihydroxy-3-methylbutanoate. (R)-2,3-Dihydroxy-3-methylbutanoate + NADP+ <=> 3-Hydroxy-3-methyl-2-oxobutanoic acid + NADPH + H+ (R04440, EC 1.1.1.86). Catalysed by ketol-acid reductoisomerase: CDSE_0803.
Alternative to steps 2-3: (S)-2-Acetolactate => (R)-2,3-Dihydroxy-3-methylbutanoate. (R)-2,3-Dihydroxy-3-methylbutanoate + NADP+ <=> (S)-2-Acetolactate + NADPH + H+ (R04439, EC 1.1.1.86). Catalysed by ketol-acid reductoisomerase: CDSE_0803.
4) (R)-2,3-Dihydroxy-3-methylbutanoate <=> 3-Methyl-2-oxobutanoic acid. (R)-2,3-Dihydroxy-3-methylbutanoate <=> 3-Methyl-2-oxobutanoic acid + H2O (R04441, EC 4.2.1.9). Catalysed by dihydroxy-acid dehydratase: CDSE_0291.
5) 3-Methyl-2-oxobutanoic acid <=> L-Valine. Reaction R01214. No gene is listed for this step.
6) New starting compound: 2-Oxobutanoate <=> (S)-2-Aceto-2-hydroxybutanoate. Pyruvate + 2-Oxobutanoate <=> (S)-2-Aceto-2-hydroxybutanoate + CO2 (R08648, EC 2.2.1.6). Catalysed by acetolactate synthase I/II/III large subunit: CDSE_0805; acetolactate synthase I/III small subunit: CDSE_0804.
7) (S)-2-Aceto-2-hydroxybutanoate <=> (R)-3-Hydroxy-3-methyl-2-oxopentanoate (R05069, EC 1.1.1.86). Catalysed by ketol-acid reductoisomerase: CDSE_0803.
8) (R)-3-Hydroxy-3-methyl-2-oxopentanoate => (R)-2,3-Dihydroxy-3-methylpentanoate. (R)-2,3-Dihydroxy-3-methylpentanoate + NADP+ <=> (R)-3-Hydroxy-3-methyl-2-oxopentanoate + NADPH + H+ (R05068, EC 1.1.1.86). Catalysed by ketol-acid reductoisomerase: CDSE_0803.
9) (R)-2,3-Dihydroxy-3-methylpentanoate <=> (S)-3-Methyl-2-oxopentanoic acid. (R)-2,3-Dihydroxy-3-methylpentanoate <=> (S)-3-Methyl-2-oxopentanoic acid + H2O (R05070, EC 4.2.1.9). Catalysed by dihydroxy-acid dehydratase: CDSE_0291.
10) (S)-3-Methyl-2-oxopentanoic acid <=> L-Isoleucine. Reaction R02199. No gene is listed for this step.

[Reaction sequence 27 (genes listed for only part of it)]
1) Malonyl-[acyl-carrier protein] <=> Malonyl-[acp] methyl ester. S-Adenosyl-L-methionine + Malonyl-[acyl-carrier protein] <=> S-Adenosyl-L-homocysteine + Malonyl-[acp] methyl ester (R09543, EC 2.1.1.197). Catalysed by malonyl-CoA O-methyltransferase: CDSE_0071.
2) Malonyl-[acp] methyl ester <=> 3-Ketoglutaryl-[acp] methyl ester. Malonyl-[acp] methyl ester + Malonyl-[acyl-carrier protein] <=> 3-Ketoglutaryl-[acp] methyl ester + CO2 + Acyl-carrier protein (R10115, EC 2.3.1.179). Catalysed by 3-oxoacyl-[acyl-carrier-protein] synthase II: CDSE_0739.
3) 3-Ketoglutaryl-[acp] methyl ester <=> 3-Hydroxyglutaryl-[acp] methyl ester. 3-Ketoglutaryl-[acp] methyl ester + NADPH + H+ <=> 3-Hydroxyglutaryl-[acp] methyl ester + NADP+ (R10116, EC 1.1.1.100). Catalysed by 3-oxoacyl-[acyl-carrier protein] reductase: CDSE_0741.
4) 3-Hydroxyglutaryl-[acp] methyl ester <=> Enoylglutaryl-[acp] methyl ester. 3-Hydroxyglutaryl-[acp] methyl ester <=> Enoylglutaryl-[acp] methyl ester + H2O (R10117, EC 4.2.1.59). Catalysed by 3-hydroxyacyl-[acyl-carrier-protein] dehydratase: CDSE_0580.
5) Enoylglutaryl-[acp] methyl ester <=> Glutaryl-[acp] methyl ester. Enoylglutaryl-[acp] methyl ester + NADPH + H+ <=> Glutaryl-[acp] methyl ester + NADP+ (R10118, EC 1.3.1.10). Catalysed by enoyl-[acyl-carrier protein] reductase I: CDSE_0021.
6) Glutaryl-[acp] methyl ester <=> 3-Ketopimeloyl-[acp] methyl ester. Glutaryl-[acp] methyl ester + Malonyl-[acyl-carrier protein] <=> 3-Ketopimeloyl-[acp] methyl ester + CO2 + Acyl-carrier protein (R10119, EC 2.3.1.179). Catalysed by 3-oxoacyl-[acyl-carrier-protein] synthase II: CDSE_0739.
7) 3-Ketopimeloyl-[acp] methyl ester <=> 3-Hydroxypimeloyl-[acp] methyl ester. 3-Ketopimeloyl-[acp] methyl ester + NADPH + H+ <=> 3-Hydroxypimeloyl-[acp] methyl ester + NADP+ (R10120, EC 1.1.1.100). Catalysed by 3-oxoacyl-[acyl-carrier protein] reductase: CDSE_0741.
8) 3-Hydroxypimeloyl-[acp] methyl ester <=> Enoylpimeloyl-[acp] methyl ester. 3-Hydroxypimeloyl-[acp] methyl ester <=> Enoylpimeloyl-[acp] methyl ester + H2O (R10121, EC 4.2.1.59). Catalysed by 3-hydroxyacyl-[acyl-carrier-protein] dehydratase: CDSE_0580.
9) Enoylpimeloyl-[acp] methyl ester <=> Pimeloyl-[acyl-carrier protein] methyl ester. Enoylpimeloyl-[acp] methyl ester + NADPH + H+ <=> Pimeloyl-[acyl-carrier protein] methyl ester + NADP+ (R10122, EC 1.3.1.10). Catalysed by enoyl-[acyl-carrier protein] reductase I: CDSE_0021.
10) Pimeloyl-[acyl-carrier protein] methyl ester <=> Pimeloyl-[acyl-carrier protein]. Reaction R09725. No gene is listed for this step.

[Reaction sequence 28 (genes listed for only part of it)]
1) GTP <=> 2,5-Diamino-6-(5-phospho-D-ribosylamino)pyrimidin-4(3H)-one. GTP + 4 H2O <=> Formate + 2,5-Diamino-6-(5-phospho-D-ribosylamino)pyrimidin-4(3H)-one + 2 Orthophosphate (R00425, EC 3.5.4.25). Catalysed by 3,4-dihydroxy 2-butanone 4-phosphate synthase / GTP cyclohydrolase II: CDSE_0515.
2) 2,5-Diamino-6-(5-phospho-D-ribosylamino)pyrimidin-4(3H)-one <=> 5-Amino-6-(5'-phosphoribosylamino)uracil. 2,5-Diamino-6-(5-phospho-D-ribosylamino)pyrimidin-4(3H)-one + H2O <=> 5-Amino-6-(5'-phosphoribosylamino)uracil + Ammonia (R03459, EC 3.5.4.26). Catalysed by diaminohydroxyphosphoribosylaminopyrimidine deaminase / 5-amino-6-(5-phosphoribosylamino)uracil reductase: CDSE_0026.
3) 5-Amino-6-(5'-phosphoribosylamino)uracil <=> 5-Amino-6-(5'-phospho-D-ribitylamino)uracil. 5-Amino-6-(5'-phospho-D-ribitylamino)uracil + NADP+ <=> 5-Amino-6-(5'-phosphoribosylamino)uracil + NADPH + H+ (R03458, EC 1.1.1.193). Catalysed by diaminohydroxyphosphoribosylaminopyrimidine deaminase / 5-amino-6-(5-phosphoribosylamino)uracil reductase: CDSE_0026.
4) 5-Amino-6-(5'-phospho-D-ribitylamino)uracil <=> 5-Amino-6-(1-D-ribitylamino)uracil. Reaction R07280. No gene is listed for this step.
5) New starting compound: D-Ribulose 5-phosphate <=> L-3,4-Dihydroxybutan-2-one 4-phosphate. D-Ribulose 5-phosphate <=> L-3,4-Dihydroxybutan-2-one 4-phosphate + Formate (R07281, EC 4.1.99.12). Catalysed by 3,4-dihydroxy 2-butanone 4-phosphate synthase / GTP cyclohydrolase II: CDSE_0515.
6) 5-Amino-6-(1-D-ribitylamino)uracil + L-3,4-Dihydroxybutan-2-one 4-phosphate <=> 6,7-Dimethyl-8-(D-ribityl)lumazine. 5-Amino-6-(1-D-ribitylamino)uracil + L-3,4-Dihydroxybutan-2-one 4-phosphate <=> 6,7-Dimethyl-8-(D-ribityl)lumazine + 2 H2O + Orthophosphate (R04457, EC 2.5.1.78). Catalysed by 6,7-dimethyl-8-ribityllumazine synthase: CDSE_0516.
7) 6,7-Dimethyl-8-(D-ribityl)lumazine <=> Riboflavin. 2 6,7-Dimethyl-8-(D-ribityl)lumazine <=> Riboflavin + 5-Amino-6-(1-D-ribitylamino)uracil (R00066, EC 2.5.1.9). Catalysed by riboflavin synthase: CDSE_0024.
8) Riboflavin <=> FMN. ATP + Riboflavin <=> ADP + FMN (R00549, EC 2.7.1.26). Catalysed by riboflavin kinase / FMN adenylyltransferase: CDSE_0471.
9) FMN <=> FAD. ATP + FMN <=> Diphosphate + FAD (R00161, EC 2.7.7.2). Catalysed by riboflavin kinase / FMN adenylyltransferase: CDSE_0471.

[Reaction sequence 29 (genes listed for only part of it)]
1) UDP-N-acetyl-alpha-D-glucosamine <=> UDP-3-O-(3-hydroxytetradecanoyl)-N-acetylglucosamine. (3R)-3-Hydroxytetradecanoyl-[acyl-carrier protein] + UDP-N-acetyl-alpha-D-glucosamine <=> Acyl-carrier protein + UDP-3-O-(3-hydroxytetradecanoyl)-N-acetylglucosamine (R04567, EC 2.3.1.129). Catalysed by UDP-N-acetylglucosamine acyltransferase: CDSE_0581.
2) UDP-3-O-(3-hydroxytetradecanoyl)-N-acetylglucosamine <=> UDP-3-O-(3-hydroxytetradecanoyl)-D-glucosamine. UDP-3-O-(3-hydroxytetradecanoyl)-N-acetylglucosamine + H2O <=> UDP-3-O-(3-hydroxytetradecanoyl)-D-glucosamine + Acetate (R04587, EC 3.5.1.108). Catalysed by UDP-3-O-[3-hydroxymyristoyl] N-acetylglucosamine deacetylase: CDSE_0873.
3) UDP-3-O-(3-hydroxytetradecanoyl)-D-glucosamine <=> UDP-2,3-bis(3-hydroxytetradecanoyl)glucosamine. UDP-3-O-(3-hydroxytetradecanoyl)-D-glucosamine + (3R)-3-Hydroxytetradecanoyl-[acyl-carrier protein] <=> UDP-2,3-bis(3-hydroxytetradecanoyl)glucosamine + Acyl-carrier protein (R04550, EC 2.3.1.191). Catalysed by UDP-3-O-[3-hydroxymyristoyl] glucosamine N-acyltransferase: CDSE_0579.
4) UDP-2,3-bis(3-hydroxytetradecanoyl)glucosamine <=> Lipid X. UDP-2,3-bis(3-hydroxytetradecanoyl)glucosamine + H2O <=> UMP + Lipid X (R04549, EC 3.6.1.54). Catalysed by UDP-2,3-diacylglucosamine hydrolase: CDSE_0390.
5) UDP-2,3-bis(3-hydroxytetradecanoyl)glucosamine + Lipid X <=> Lipid A disaccharide. UDP-2,3-bis(3-hydroxytetradecanoyl)glucosamine + Lipid X <=> UDP + Lipid A disaccharide (R04606, EC 2.4.1.182). Catalysed by lipid-A-disaccharide synthase: CDSE_0582.
6) Lipid A disaccharide <=> 2,3,2'3'-Tetrakis(3-hydroxytetradecanoyl)-D-glucosaminyl-1,6-beta-D-glucosamine 1,4'-bisphosphate. ATP + Lipid A disaccharide <=> ADP + 2,3,2'3'-Tetrakis(3-hydroxytetradecanoyl)-D-glucosaminyl-1,6-beta-D-glucosamine 1,4'-bisphosphate (R04657, EC 2.7.1.130). Catalysed by tetraacyldisaccharide 4'-kinase: CDSE_0534.
7) 2,3,2'3'-Tetrakis(3-hydroxytetradecanoyl)-D-glucosaminyl-1,6-beta-D-glucosamine 1,4'-bisphosphate <=> 3-Deoxy-D-manno-octulosonyl-lipid IV(A). Reaction R04658. No gene is listed for this step.
8) 3-Deoxy-D-manno-octulosonyl-lipid IV(A) <=> KDO2-lipid IVA. Reaction R05074. No gene is listed for this step.
9) KDO2-lipid IVA <=> Lauroyl-KDO2-lipid IV(A). Dodecanoyl-[acyl-carrier protein] + KDO2-lipid IVA <=> Lauroyl-KDO2-lipid IV(A) + Acyl-carrier protein (R05146, EC 2.3.1.241). Catalysed by Kdo2-lipid IVA lauroyltransferase/acyltransferase: CDSE_0119.
10) Lauroyl-KDO2-lipid IV(A) <=> KDO2-lipid A. Reaction R05075. No gene is listed for this step.

[Reaction sequence 30 (genes listed for only part of it)]
1) Oxaloacetate <=> Phosphoenolpyruvate. Reaction R00431 or R00726 or R00341. No gene is listed for this step.
2) Phosphoenolpyruvate <=> 2-Phospho-D-glycerate. 2-Phospho-D-glycerate <=> Phosphoenolpyruvate + H2O (R00658, EC 4.2.1.11). Catalysed by enolase 1/2/3: CDSE_0718.
3) 2-Phospho-D-glycerate <=> 3-Phospho-D-glycerate (R01518, EC 5.4.2.11). Catalysed by 2,3-bisphosphoglycerate-dependent phosphoglycerate mutase: CDSE_0066.
4) 3-Phospho-D-glycerate <=> 3-Phospho-D-glyceroyl phosphate. Reaction R01512 (CDSE_0348), as in step 2 of reaction sequence 25.
5) 3-Phospho-D-glyceroyl phosphate <=> D-Glyceraldehyde 3-phosphate. Reaction R01061 (CDSE_0347), as in step 3 of reaction sequence 25.
6) D-Glyceraldehyde 3-phosphate <=> Glycerone phosphate. Reaction R01015 (CDSE_0797), as in step 4 of reaction sequence 25.
7) Glycerone phosphate + D-Glyceraldehyde 3-phosphate <=> D-Fructose 1,6-bisphosphate. Reaction R01068 (CDSE_0351), as in step 5 of reaction sequence 25.
8) D-Fructose 1,6-bisphosphate <=> D-Fructose 6-phosphate. Reaction R00762 (CDSE_0624), as in step 6 of reaction sequence 25.

[Reaction sequence 31]
1) L-Glutamine <=> Carbamoyl phosphate. 2 ATP + L-Glutamine + HCO3- + H2O <=> 2 ADP + Orthophosphate + L-Glutamate + Carbamoyl phosphate (R00575, EC 6.3.5.5). Catalysed by carbamoyl-phosphate synthase large subunit: CDSE_0367; carbamoyl-phosphate synthase small subunit: CDSE_0366.
2) Carbamoyl phosphate <=> N-Carbamoyl-L-aspartate. Carbamoyl phosphate + L-Aspartate <=> Orthophosphate + N-Carbamoyl-L-aspartate (R01397, EC 2.1.3.2). Catalysed by aspartate carbamoyltransferase catalytic subunit: CDSE_0440.
3) N-Carbamoyl-L-aspartate <=> (S)-Dihydroorotate. (S)-Dihydroorotate + H2O <=> N-Carbamoyl-L-aspartate (R01993, EC 3.5.2.3). Catalysed by dihydroorotase: CDSE_0885.
4) (S)-Dihydroorotate <=> Orotate. (S)-Dihydroorotate + Quinone <=> Orotate + Hydroquinone (R01868, EC 1.3.5.2). Catalysed by dihydroorotate dehydrogenase: CDSE_0831.
5) Orotate + 5-Phospho-alpha-D-ribose 1-diphosphate <=> Orotidine 5'-phosphate. Orotidine 5'-phosphate + Diphosphate <=> Orotate + 5-Phospho-alpha-D-ribose 1-diphosphate (R01870, EC 2.4.2.10). Catalysed by orotate phosphoribosyltransferase: CDSE_0107.
6) Orotidine 5'-phosphate <=> UMP. Orotidine 5'-phosphate <=> UMP + CO2 (R00965, EC 4.1.1.23). Catalysed by orotidine-5'-phosphate decarboxylase: CDSE_0521.

[Reaction sequence 32 (genes listed for only part of it)]
1) D-Erythrose 4-phosphate <=> 4-Phospho-D-erythronate. Reaction R01825. No gene is listed for this step.
2) 4-Phospho-D-erythronate <=> 2-Oxo-3-hydroxy-4-phosphobutanoate. Reaction R04210. No gene is listed for this step.
3) 2-Oxo-3-hydroxy-4-phosphobutanoate <=> O-Phospho-4-hydroxy-L-threonine. O-Phospho-4-hydroxy-L-threonine + 2-Oxoglutarate <=> 2-Oxo-3-hydroxy-4-phosphobutanoate + L-Glutamate (R05085, EC 2.6.1.52). Catalysed by phosphoserine aminotransferase: CDSE_0702.
4) O-Phospho-4-hydroxy-L-threonine <=> 2-Amino-3-oxo-4-phosphonooxybutyrate. O-Phospho-4-hydroxy-L-threonine + NAD+ <=> 2-Amino-3-oxo-4-phosphonooxybutyrate + NADH + H+ (R05681, EC 1.1.1.262). Catalysed by 4-hydroxythreonine-4-phosphate dehydrogenase: CDSE_0630.
5) 2-Amino-3-oxo-4-phosphonooxybutyrate <=> 3-Amino-2-oxopropyl phosphate. 2-Amino-3-oxo-4-phosphonooxybutyrate <=> 3-Amino-2-oxopropyl phosphate + CO2 (R07406, EC 1.1.1.262). Catalysed by 4-hydroxythreonine-4-phosphate dehydrogenase: CDSE_0630.
6) 3-Amino-2-oxopropyl phosphate <=> Pyridoxine phosphate. 3-Amino-2-oxopropyl phosphate + 1-Deoxy-D-xylulose 5-phosphate <=> Pyridoxine phosphate + Orthophosphate + 2 H2O (R05838, EC 2.6.99.2). Catalysed by pyridoxine 5-phosphate synthase: CDSE_0411.
7) Pyridoxine phosphate <=> Pyridoxal phosphate. Pyridoxine phosphate + Oxygen <=> Hydrogen peroxide + Pyridoxal phosphate (R00278, EC 1.4.3.5). Catalysed by pyridoxamine 5'-phosphate oxidase: CDSE_0853.

[Reaction sequence 33 (genes listed for only part of it)]
1) L-Aspartate <=> 4-Phospho-L-aspartate. Reaction R00480 (CDSE_0397), as in step 1 of reaction sequence 3.
2) 4-Phospho-L-aspartate <=> L-Aspartate 4-semialdehyde. Reaction R02291 (CDSE_0458), as in step 2 of reaction sequence 3.
3) L-Aspartate 4-semialdehyde <=> L-Homoserine. L-Homoserine + NAD+ <=> L-Aspartate 4-semialdehyde + NADH + H+ (R01773, EC 1.1.1.3). Catalysed by homoserine dehydrogenase: CDSE_0625. Alternatively: L-Homoserine + NADP+ <=> L-Aspartate 4-semialdehyde + NADPH + H+ (R01775, EC 1.1.1.3). Catalysed by homoserine dehydrogenase: CDSE_0625.
4) L-Homoserine <=> O-Phospho-L-homoserine. Reaction R01771. No gene is listed for this step.
5) O-Phospho-L-homoserine <=> L-Threonine. Reaction R01466. No gene is listed for this step.

[Reaction sequence 34 (genes listed for only part of it)]
1) Tetrahydrofolate <=> 5,10-Methylenetetrahydrofolate. 5,10-Methylenetetrahydrofolate + Glycine + H2O <=> Tetrahydrofolate + L-Serine (R00945, EC 2.1.2.1). Catalysed by glycine hydroxymethyltransferase: CDSE_0028.
2) 5,10-Methylenetetrahydrofolate <=> 5,10-Methenyltetrahydrofolate. 5,10-Methylenetetrahydrofolate + NADP+ <=> 5,10-Methenyltetrahydrofolate + NADPH (R01220, EC 1.5.1.5). Catalysed by methylenetetrahydrofolate dehydrogenase (NADP+) / methenyltetrahydrofolate cyclohydrolase: CDSE_0546.
3) 5,10-Methenyltetrahydrofolate <=> 10-Formyltetrahydrofolate. 5,10-Methenyltetrahydrofolate + H2O <=> 10-Formyltetrahydrofolate + H+ (R01655, EC 3.5.4.9). Catalysed by methylenetetrahydrofolate dehydrogenase (NADP+) / methenyltetrahydrofolate cyclohydrolase: CDSE_0546.
4) 10-Formyltetrahydrofolate <=> Tetrahydrofolate. Reaction R00943. No gene is listed for this step.

[Reaction sequence 35 (genes listed for only part of it)]
1) Pyruvate <=> (R)-2-Methylmalate. Reaction R07399. No gene is listed for this step.
2) (R)-2-Methylmalate <=> 2-Methylmaleate. (R)-2-Methylmalate <=> 2-Methylmaleate + H2O (R03896, EC 4.2.1.35). Catalysed by 3-isopropylmalate/(R)-2-methylmalate dehydratase large subunit: CDSE_0455; 3-isopropylmalate/(R)-2-methylmalate dehydratase small subunit: CDSE_0456.
3) 2-Methylmaleate <=> D-erythro-3-Methylmalate. 2-Methylmaleate + H2O <=> D-erythro-3-Methylmalate (R03898, EC 4.2.1.35). Catalysed by 3-isopropylmalate/(R)-2-methylmalate dehydratase large subunit: CDSE_0455; 3-isopropylmalate/(R)-2-methylmalate dehydratase small subunit: CDSE_0456.
4) D-erythro-3-Methylmalate <=> 2-Oxobutanoate. 2-Oxobutanoate + CO2 + NADH + H+ <=> D-erythro-3-Methylmalate + NAD+ (R00994, EC 1.1.1.85). Catalysed by 3-isopropylmalate dehydrogenase: CDSE_0457.

[Reaction sequence 36 (genes listed for only part of it)]
1) D-Glucose 1-phosphate <=> dTDP-glucose. Reaction R02328. No gene is listed for this step.
2) dTDP-glucose <=> dTDP-4-oxo-6-deoxy-D-glucose. dTDP-glucose <=> dTDP-4-oxo-6-deoxy-D-glucose + H2O (R06513, EC 4.2.1.46). Catalysed by dTDP-glucose 4,6-dehydratase: CDSE_0378.
3) dTDP-4-oxo-6-deoxy-D-glucose <=> dTDP-4-dehydro-beta-L-rhamnose (R06514, EC 5.1.3.13). Catalysed by dTDP-4-dehydrorhamnose 3,5-epimerase: CDSE_0376.
4) dTDP-4-dehydro-beta-L-rhamnose <=> dTDP-L-rhamnose. dTDP-L-rhamnose + NADP+ <=> dTDP-4-dehydro-beta-L-rhamnose + NADPH + H+ (R02777, EC 1.1.1.133). Catalysed by dTDP-4-dehydrorhamnose reductase: CDSE_0377.

[Reaction sequence 37 (genes listed for only part of it)]
1) Glycine + NAD+ <=> ADP-5-ethyl-4-methylthiazole-2-carboxylate. Reaction R12026. No gene is listed for this step.
2) ADP-5-ethyl-4-methylthiazole-2-carboxylate <=> 2-(2-Carboxy-4-methylthiazol-5-yl)ethyl phosphate. Reaction R10711. No gene is listed for this step.
3) New starting compound: Aminoimidazole ribotide <=> 4-Amino-2-methyl-5-(phosphooxymethyl)pyrimidine. Reaction R03472. No gene is listed for this step.
4) 4-Amino-2-methyl-5-(phosphooxymethyl)pyrimidine <=> 4-Amino-5-hydroxymethyl-2-methylpyrimidine diphosphate. ATP + 4-Amino-2-methyl-5-(phosphooxymethyl)pyrimidine <=> ADP + 4-Amino-5-hydroxymethyl-2-methylpyrimidine diphosphate (R04509, EC 2.7.4.7). Catalysed by hydroxymethylpyrimidine/phosphomethylpyrimidine kinase: CDSE_0275.
5) 4-Amino-5-hydroxymethyl-2-methylpyrimidine diphosphate + 2-(2-Carboxy-4-methylthiazol-5-yl)ethyl phosphate <=> Thiamin monophosphate. 4-Amino-5-hydroxymethyl-2-methylpyrimidine diphosphate + 2-(2-Carboxy-4-methylthiazol-5-yl)ethyl phosphate <=> Thiamin monophosphate + Diphosphate + CO2 (R10712, EC 2.5.1.3). Catalysed by thiamine-phosphate pyrophosphorylase: CDSE_0055.
6) Thiamin monophosphate <=> Thiamin diphosphate. ATP + Thiamin monophosphate <=> ADP + Thiamin diphosphate (R00617, EC 2.7.4.16). Catalysed by thiamine-monophosphate kinase: CDSE_0518.

[Reaction sequence 38 (genes listed for only part of it)]
1) 5-(2-Hydroxyethyl)-4-methylthiazole <=> 4-Methyl-5-(2-phosphooxyethyl)thiazole. Reaction R04448. No gene is listed for this step.
2) New starting compound: 4-Amino-5-hydroxymethyl-2-methylpyrimidine <=> 4-Amino-2-methyl-5-(phosphooxymethyl)pyrimidine. ATP + 4-Amino-5-hydroxymethyl-2-methylpyrimidine <=> ADP + 4-Amino-2-methyl-5-(phosphooxymethyl)pyrimidine (R03471, EC 2.7.1.49). Catalysed by hydroxymethylpyrimidine/phosphomethylpyrimidine kinase: CDSE_0275.
3) 4-Amino-2-methyl-5-(phosphooxymethyl)pyrimidine <=> 4-Amino-5-hydroxymethyl-2-methylpyrimidine diphosphate. Reaction R04509 (CDSE_0275), as in step 4 of reaction sequence 37.
4) 4-Amino-5-hydroxymethyl-2-methylpyrimidine diphosphate + 4-Methyl-5-(2-phosphooxyethyl)thiazole <=> Thiamin monophosphate. 4-Amino-5-hydroxymethyl-2-methylpyrimidine diphosphate + 4-Methyl-5-(2-phosphooxyethyl)thiazole <=> Diphosphate + Thiamin monophosphate (R03223, EC 2.5.1.3). Catalysed by thiamine-phosphate pyrophosphorylase: CDSE_0055.

[Reaction sequence 39 (genes listed for only part of it)]
1) Phosphoenolpyruvate <=> Oxaloacetate. Orthophosphate + Oxaloacetate <=> H2O + Phosphoenolpyruvate + CO2 (R00345, EC 4.1.1.31). Catalysed by phosphoenolpyruvate carboxylase: CDSE_0288.
2) Oxaloacetate <=> (S)-Malate. Reaction R00343. No gene is listed for this step.
3) (S)-Malate <=> Pyruvate + CO2. (S)-Malate + NADP+ <=> Pyruvate + CO2 + NADPH + H+ (R00216, EC 1.1.1.40). Catalysed by malate dehydrogenase (oxaloacetate-decarboxylating)(NADP+): CDSE_0715.
4) Pyruvate <=> Phosphoenolpyruvate. Reaction R00206. No gene is listed for this step.

[Reaction sequence 40 (genes listed for only part of it)]
1) alpha-D-Glucose <=> alpha-D-Glucose 6-phosphate. Reaction R01786 or R02189. No gene is listed for this step.
2) alpha-D-Glucose 6-phosphate <=> D-Glucose 1-phosphate. D-Glucose 1-phosphate <=> alpha-D-Glucose 6-phosphate (R00959, EC 5.4.2.2). Catalysed by phosphomannomutase / phosphoglucomutase: CDSE_0307.
3) D-Glucose 1-phosphate <=> UDP-glucose. UTP + D-Glucose 1-phosphate <=> Diphosphate + UDP-glucose (R00289, EC 2.7.7.9). Catalysed by UTP--glucose-1-phosphate uridylyltransferase: CDSE_0835.

[Further reactions]
Pyruvate <=> Phosphoenolpyruvate. ATP + Pyruvate + H2O <=> AMP + Phosphoenolpyruvate + Orthophosphate (R00199, EC 2.7.9.2). Catalysed by pyruvate, water dikinase: CDSE_0585.
Succinate <=> Succinyl-CoA. ATP + Succinate + CoA <=> ADP + Orthophosphate + Succinyl-CoA (R00405, EC 6.2.1.5). Catalysed by succinyl-CoA synthetase alpha subunit: CDSE_0445; succinyl-CoA synthetase beta subunit: CDSE_0443.
L-Methionine <=> S-Adenosyl-L-methionine. Orthophosphate + Diphosphate + S-Adenosyl-L-methionine <=> ATP + L-Methionine + H2O (R00177, EC 2.5.1.6). Catalysed by S-adenosylmethionine synthetase: CDSE_0118.
4-Methylthio-2-oxobutanoic acid <=> L-Methionine. 4-Methylthio-2-oxobutanoic acid + L-Glutamate <=> L-Methionine + 2-Oxoglutarate (R07396, EC 2.6.1.57). Catalysed by aromatic-amino-acid transaminase: CDSE_0486.
Uroporphyrinogen III <=> Precorrin 2. 2 S-Adenosyl-L-methionine + Uroporphyrinogen III <=> 2 S-Adenosyl-L-homocysteine + Precorrin 2 (R03194, EC 2.1.1.107). Catalysed by uroporphyrin-III C-methyltransferase: CDSE_0448.
Geranylgeranyl diphosphate <=> Prephytoene diphosphate. 2 Geranylgeranyl diphosphate <=> Diphosphate + Prephytoene diphosphate (R02065, EC 2.5.1.32). Catalysed by 15-cis-phytoene synthase: CDSE_0422.
Prephytoene diphosphate <=> 15-cis-Phytoene. Prephytoene diphosphate <=> Diphosphate + 15-cis-Phytoene (R04218, EC 2.5.1.32). Catalysed by 15-cis-phytoene synthase: CDSE_0422.
L-2-Aminoadipate <=> 2-Oxoadipate. L-2-Aminoadipate + 2-Oxoglutarate <=> 2-Oxoadipate + L-Glutamate (R01939, EC 2.6.1.39). Catalysed by 2-aminoadipate transaminase: CDSE_0137.
2-Phosphoglycolate <=> Glycolate. 2-Phosphoglycolate + H2O <=> Glycolate + Orthophosphate (R01334, EC 3.1.3.18). Catalysed by phosphoglycolate phosphatase: CDSE_0254.
Glyoxylate + L-Glutamate <=> 2-Oxoglutarate + Glycine. Glycine + 2-Oxoglutarate <=> Glyoxylate + L-Glutamate (R00372, EC 2.6.1.-). Catalysed by 2-aminoadipate transaminase: CDSE_0137.
Glyoxylate <=> Glycine. L-Alanine + Glyoxylate <=> Pyruvate + Glycine (R00369, EC 2.6.1.-). Catalysed by 2-aminoadipate transaminase: CDSE_0137.
Glycine <=> Ammonia. Glycine + Tetrahydrofolate + NAD+ <=> 5,10-Methylenetetrahydrofolate + Ammonia + CO2 + NADH + H+ (R01221, EC 1.4.1.27). Catalysed by dihydrolipoyl dehydrogenase: CDSE_0549, CDSE_0710.

The pathway described above: Metabolic pathways - Candidatus Kinetoplastidibacterium desouzai
KEGG pathway kde01100
